N-glycan degradation in Escherichia coli EPEC C342 62
Subsystem of AGORA2 Escherichia coli EPEC C342 62, a genome-scale metabolic model of Escherichia coli EPEC C342 62, version 2.01. It holds 6 reactions and 6 genes.

- CMP-N-acetyl-beta-neuraminate(2-) + alpha-N-acetylneuraminosyl-(2->3)-beta-D-galactosyl-(1->4)-beta-D-glucosylceramide(1-) ⇌ CMP + GD3 + proton in the cytosol. CMP-N-acetylneuraminate:alpha-N-acetylneuraminyl-2,3-beta-D-galactoside alpha-2,8-N-acetylneuraminyltransferase, encoded by BE74_RS20700 or WP_000347235.1.
- alpha-N-Acetylneuraminyl-2,3-beta-D-galactosyl-R + CMP-N-acetyl-beta-neuraminate(2-) ⇌ alpha-N-Acetylneuraminyl-2,8-alpha-N-acetylneuraminyl-2,3-beta-D- galactosyl-R + CMP + proton in the cytosol. CMP-N-acetylneuraminate:alpha-N-acetylneuraminyl-2,3-beta-D-galactoside alpha-2,8-N-acetylneuraminyltransferase, encoded by WP_000347235.1 or BE74_RS20700.
- N-acetylneuraminate + GT1b ⇌ GQ1 + Water in the cytosol. Acylneuraminyl hydrolase, encoded by WP_000871516.1.
- N-acetylneuraminate + D-galactosyl-N-acylsphingosine + proton ⇌ N-Acetylneuraminyl-Galactosylceramide + Water in the cytosol. Acylneuraminyl hydrolase, encoded by WP_000871516.1.
- ganglioside GM1 + Water ⇌ N-Acetyl-D-galactosaminyl-1,4-beta-N-acetylneuraminyl-2,3-alpha-D- galactosyl-1,4-beta-D-glucosylceramide + D-Galactose in the cytosol. D-Galactosyl-N-acetyl-D-galactosaminyl-(N-acetylneuraminyl)-D- galactosyl-D-glucosylceramide galactohydrolase, encoded by BE74_RS21030.
- D-Galactosyl-1,4-beta-D-glucosyl-R + UDP-D-galactose(2-) ⇌ D-Galactosyl-1,3-beta-D-galactosyl-1,4-beta-D-glucosyl-R + proton + UDP in the cytosol. UDP-alpha-D-galactose:D-galactosyl-(1->4)-beta-D-glucosyl-R 3-beta-galactosyltransferase, encoded by BE74_RS21795 or WP_000139659.1.

Genes: BE74_RS20700, WP_000347235.1, WP_000871516.1, BE74_RS21030, BE74_RS21795, WP_000139659.1